AGORA2 Enterococcus faecium U0317: Transport, extracellular (part 2 of 2)
Organism: Enterococcus faecium U0317
157 reactions and 203 genes.

76. Glycyl-L-proline transport via ABC system
   ATP [cytosol] + Glycylproline [extracellular space] + H2O [cytosol] => ADP [cytosol] + Glycylproline [cytosol] + H+ [cytosol] + phosphate [cytosol]
   Genes: (EFMU0317_RS15500 or EFMU0317_RS10470) or (EFMU0317_RS15490 or EFMU0317_RS10460) or EFMU0317_RS10475 or (EFMU0317_RS10455 or EFMU0317_RS13720 or EFMU0317_RS15475)
   MetaNetX MNXR27780

77. Glycyl-L-tyrosine transport via ABC system
   ATP [cytosol] + Glycyl-L-tyrosine [extracellular space] + H2O [cytosol] => ADP [cytosol] + Glycyl-L-tyrosine [cytosol] + H+ [cytosol] + phosphate [cytosol]
   Genes: (EFMU0317_RS10470 or EFMU0317_RS15500) or (EFMU0317_RS15490 or EFMU0317_RS10460) or EFMU0317_RS10475 or (EFMU0317_RS13720 or EFMU0317_RS10455 or EFMU0317_RS15475)
   MetaNetX MNXR29611

78. Glycine Reversible Transport via Proton Symport
   Glycine [extracellular space] + H+ [extracellular space] <=> Glycine [cytosol] + H+ [cytosol]
   Genes: 547468.4.501_7.peg or 547468.4.535_7.peg or 547468.4.581_7.peg
   MetaNetX MNXR100368

79. H2O Transport via Diffusion
   H2O [extracellular space] <=> H2O [cytosol]
   MetaNetX MNXR98641

80. Heme transport via ABC system, EC 3.6.3.41
   ATP [cytosol] + H2O [cytosol] + Protoheme [extracellular space] => ADP [cytosol] + H+ [cytosol] + Protoheme [cytosol] + phosphate [cytosol]
   MetaNetX MNXR76153

81. Mercury (Hg+2) ABC transporter
   ATP [cytosol] + H2O [cytosol] + Hg2+ [cytosol] => ADP [cytosol] + H+ [cytosol] + Hg2+ [extracellular space] + phosphate [cytosol]
   Genes: EFMU0317_RS09805 or EFMU0317_RS16180 or EFMU0317_RS09775 or EFMU0317_RS07715 or EFMU0317_RS09800
   MetaNetX MNXR2956

82. Transport of L-Histidine by Y+ Transporter
   L-histidine [cytosol] <=> L-histidine [extracellular space]
   Genes: 547468.4.2466_16.peg

83. Hydroxymethylpyrimidine transport via ABC
   4-Amino-5-hydroxymethyl-2-methylpyrimidine [extracellular space] + ATP [cytosol] + H2O [cytosol] => 4-Amino-5-hydroxymethyl-2-methylpyrimidine [cytosol] + ADP [cytosol] + H+ [cytosol] + phosphate [cytosol]
   Genes: 547468.4.199.peg

84. Hypoxanthine Transport
   Hypoxanthine [extracellular space] <=> Hypoxanthine [cytosol]
   Genes: EFMU0317_RS04045 or EFMU0317_RS14860
   MetaNetX MNXR100749

85. L-isoleucine reversible transport via proton symport
   H+ [extracellular space] + L-isoleucine [extracellular space] <=> H+ [cytosol] + L-isoleucine [cytosol]
   Genes: EFMU0317_RS06865 or EFMU0317_RS13880
   MetaNetX MNXR3095

86. Transport of L-Isoleucine  via Sodium Symport
   L-isoleucine [extracellular space] + Sodium [extracellular space] => L-isoleucine [cytosol] + Sodium [cytosol]
   Genes: 547468.4.579_27.peg
   MetaNetX MNXR100823

87. Lactulose transport via proton symport
   H+ [extracellular space] + Lactulose [extracellular space] <=> H+ [cytosol] + Lactulose [cytosol]

88. Lactose transport via PEP:Pyr PTS, EC 2.8.3.1
   Lactose [extracellular space] + Phosphoenolpyruvate [cytosol] => Lactose 6-phosphate [cytosol] + Pyruvate [cytosol]
   Genes: (EFMU0317_RS11755 or EFMU0317_RS17370) or (EFMU0317_RS17365 or EFMU0317_RS11760) or (EFMU0317_RS17370 or EFMU0317_RS11755)
   MetaNetX MNXR3198

89. lactose transport via ABC system (import)
   ATP [cytosol] + H2O [cytosol] + Lactose [extracellular space] => ADP [cytosol] + H+ [cytosol] + Lactose [cytosol] + phosphate [cytosol]
   Genes: unknown gene and EFMU0317_RS13185 and unknown gene
   MetaNetX MNXR3207

90. L-leucine reversible transport via proton symport
   H+ [extracellular space] + L-leucine [extracellular space] <=> H+ [cytosol] + L-leucine [cytosol]
   Genes: EFMU0317_RS06865 or EFMU0317_RS13880
   MetaNetX MNXR3223

91. Transport of L-Leucine via Sodium Symport
   L-leucine [extracellular space] + Sodium [extracellular space] => L-leucine [cytosol] + Sodium [cytosol]
   Genes: 547468.4.579_27.peg
   MetaNetX MNXR101056

92. L-lysine reversible transport via proton symport
   H+ [extracellular space] + L-lysine [extracellular space] <=> H+ [cytosol] + L-lysine [cytosol]
   Genes: 547468.4.582_25.peg or 547468.4.583_23_24.peg or 547468.4.583_23_24.peg
   MetaNetX MNXR3355

93. L-Lactate Reversible Transport via Proton Symport
   H+ [extracellular space] + L-lactate [extracellular space] <=> H+ [cytosol] + L-lactate [cytosol]
   MetaNetX MNXR101277

94. maltohexaose transport via ABC system
   ATP [cytosol] + H2O [cytosol] + Maltohexaose [extracellular space] => ADP [cytosol] + H+ [cytosol] + Maltohexaose [cytosol] + phosphate [cytosol]
   Genes: EFMU0317_RS11825 or (EFMU0317_RS15550 or EFMU0317_RS14290 or EFMU0317_RS11820) or EFMU0317_RS11830
   MetaNetX MNXR55687

95. Maltotriose transport via ABC system, EC 3.6.3
   ATP [cytosol] + H2O [cytosol] + maltotriose [extracellular space] => ADP [cytosol] + H+ [cytosol] + maltotriose [cytosol] + phosphate [cytosol]
   Genes: EFMU0317_RS11825 and (EFMU0317_RS11820 or EFMU0317_RS14290 or EFMU0317_RS15550) and EFMU0317_RS11830 and unknown gene
   MetaNetX MNXR55689

96. maltose transport via ABC system, EC 3.6.3.19
   ATP [cytosol] + H2O [cytosol] + Maltose [extracellular space] => ADP [cytosol] + H+ [cytosol] + Maltose [cytosol] + phosphate [cytosol]
   Genes: (EFMU0317_RS04115 and (EFMU0317_RS07905 or EFMU0317_RS04125) and (EFMU0317_RS04120 or EFMU0317_RS07910)) or EFMU0317_RS07415 or unknown genes and EFMU0317_RS13185) or ((EFMU0317_RS11820 or EFMU0317_RS14290 or EFMU0317_RS15550) and EFMU0317_RS11825 and EFMU0317_RS11830)
   MetaNetX MNXR3403

97. maltose transport via PEP:Pyr PTS
   Maltose [extracellular space] + Phosphoenolpyruvate [cytosol] => Maltose 6-phosphate [cytosol] + Pyruvate [cytosol]
   Genes: EFMU0317_RS07575 and EFMU0317_RS12770 and EFMU0317_RS12770 and unknown gene
   MetaNetX MNXR3404

98. mannotriose transport via ABC transporter
   ATP [cytosol] + H2O [cytosol] + mannotriose (beta-1,4) [extracellular space] => ADP [cytosol] + H+ [cytosol] + mannotriose (beta-1,4) [cytosol] + phosphate [cytosol]

99. mannose transport via ABC transporter
   ATP [cytosol] + H2O [cytosol] + D-Mannose [extracellular space] => ADP [cytosol] + H+ [cytosol] + D-Mannose [cytosol] + phosphate [cytosol]

100. D-mannose transport via PEP:Pyr PTS
   D-Mannose [extracellular space] + Phosphoenolpyruvate [cytosol] => D-Mannose 6-phosphate [cytosol] + Pyruvate [cytosol]
   Genes: (EFMU0317_RS11640 or EFMU0317_RS08500 or EFMU0317_RS07365) or ((EFMU0317_RS07380 or EFMU0317_RS08490) and (EFMU0317_RS07375 or EFMU0317_RS08490 or EFMU0317_RS08485 or EFMU0317_RS11650) and unknown gene and EFMU0317_RS07575 and (EFMU0317_RS07370 or EFMU0317_RS11645 or EFMU0317_RS08495))
   MetaNetX MNXR3429

101. L-methionyl-L-alanine transport via ABC system
   ATP [cytosol] + H2O [cytosol] + L-methionyl-L-alanine [extracellular space] => ADP [cytosol] + H+ [cytosol] + L-methionyl-L-alanine [cytosol] + phosphate [cytosol]
   Genes: (EFMU0317_RS15500 or EFMU0317_RS10470) or (EFMU0317_RS10460 or EFMU0317_RS15490) or EFMU0317_RS10475 or (EFMU0317_RS10455 or EFMU0317_RS15475 or EFMU0317_RS13720)
   MetaNetX MNXR79907

102. D-methionine transport via ABC system
   ATP [cytosol] + H2O [cytosol] + D-Methionine [extracellular space] => ADP [cytosol] + H+ [cytosol] + D-Methionine [cytosol] + phosphate [cytosol]
   Genes: unknown gene and (EFMU0317_RS16250 or EFMU0317_RS05100) and (E6A31_RS02460 or EFMU0317_RS16245 or E6A31_RS02755 or EFMU0317_RS05105)
   MetaNetX MNXR3489

103. L-methionine S-oxide transport via ABC system
   ATP [cytosol] + H2O [cytosol] + L-Methionine Sulfoxide [extracellular space] => ADP [cytosol] + H+ [cytosol] + L-Methionine Sulfoxide [cytosol] + phosphate [cytosol]
   Genes: (EFMU0317_RS16250 or EFMU0317_RS05100) and unknown gene and (EFMU0317_RS05105 or E6A31_RS02755 or E6A31_RS02460 or EFMU0317_RS16245)
   MetaNetX MNXR3496

104. L-methionine R-oxide transport via ABC system
   ATP [cytosol] + H2O [cytosol] + L-methionine-R-sulfoxide [extracellular space] => ADP [cytosol] + H+ [cytosol] + L-methionine-R-sulfoxide [cytosol] + phosphate [cytosol]
   Genes: (EFMU0317_RS16250 or EFMU0317_RS05100) and unknown gene and (EFMU0317_RS16245 or E6A31_RS02460 or E6A31_RS02755 or EFMU0317_RS05105)
   MetaNetX MNXR27805

105. L-methionine transport via ABC system
   ATP [cytosol] + H2O [cytosol] + L-methionine [extracellular space] => ADP [cytosol] + H+ [cytosol] + L-methionine [cytosol] + phosphate [cytosol]
   Genes: 547468.4.208_23.peg or 547468.4.209_24.peg or 547468.4.210_25.peg or 547468.4.2387_23.peg or 547468.4.2446_25.peg or 547468.4.2447_24.peg or 547468.4.2448_23.peg or 547468.4.2777_23.peg or 547468.4.704_23.peg
   MetaNetX MNXR3503

106. Menaquinone Secretion/ Uptake (Menaquinone 8)
   Menaquinone 8 [cytosol] <=> Menaquinone 8 [extracellular space]

107. mannitol transport via PEP:Pyr PTS
   D-Mannitol [extracellular space] + Phosphoenolpyruvate [cytosol] => D-Mannitol 1-phosphate [cytosol] + Pyruvate [cytosol]
   Genes: (EFMU0317_RS16445 or EFMU0317_RS06560 or EFMU0317_RS16425) and unknown gene and EFMU0317_RS07575 and (EFMU0317_RS16455 or EFMU0317_RS16430) and (EFMU0317_RS16455 or EFMU0317_RS16430)
   MetaNetX MNXR38088

108. manganese transport via ABC system, EC 3.6.3.35
   ATP [cytosol] + H2O [cytosol] + Mn2+ [extracellular space] => ADP [cytosol] + H+ [cytosol] + Mn2+ [cytosol] + phosphate [cytosol]
   Genes: (EFMU0317_RS17495 or EFMU0317_RS16340) and (EFMU0317_RS17500 or EFMU0317_RS16345) and (EFMU0317_RS16335 or EFMU0317_RS17485) and unknown gene
   MetaNetX MNXR19986

109. manganese transport in via proton symport
   H+ [extracellular space] + Mn2+ [extracellular space] => H+ [cytosol] + Mn2+ [cytosol]
   Genes: EFMU0317_RS08285
   MetaNetX MNXR69476

110. Menaquinone 7 secretion
   Menaquinone 7 [cytosol] => Menaquinone 7 [extracellular space]

111. Nicotinic acid transport in via ABC transporter
   ATP [cytosol] + H2O [cytosol] + Nicotinate [extracellular space] => ADP [cytosol] + H+ [cytosol] + Nicotinate [cytosol] + phosphate [cytosol]
   Genes: 547468.4.692.peg

112. Sodium Proton Antiporter (H:Na Is 1:1)
   H+ [extracellular space] + Sodium [cytosol] <=> H+ [cytosol] + Sodium [extracellular space]
   Genes: (EFMU0317_RS11320 or EFMU0317_RS11915) or ((EFMU0317_RS11915 or EFMU0317_RS11320) and (nhaC or nhaC))
   MetaNetX MNXR101803

113. Transport of Ammonium ion, EC 3.2.1.18
   Ammonium [extracellular space] <=> Ammonium [cytosol]
   MetaNetX MNXR82602

114. O2 transport in via diffusion
   O2 [extracellular space] => O2 [cytosol]

115. Lead (Pb+2) ABC transporter
   ATP [cytosol] + H2O [cytosol] + Lead [cytosol] => ADP [cytosol] + H+ [cytosol] + Lead [extracellular space] + phosphate [cytosol]
   Genes: EFMU0317_RS16180 or EFMU0317_RS09805 or EFMU0317_RS09775 or EFMU0317_RS07715 or EFMU0317_RS09800
   MetaNetX MNXR94339

116. phosphate transport via ABC system, EC 3.6.3.27
   ATP [cytosol] + H2O [cytosol] + phosphate [extracellular space] => ADP [cytosol] + H+ [cytosol] + 2 phosphate [cytosol]
   Genes: (EFMU0317_RS11555 or EFMU0317_RS11560) and (EFMU0317_RS04470 or EFMU0317_RS11540) and EFMU0317_RS11545 and EFMU0317_RS11550
   MetaNetX MNXR4293

117. Pantothenate transport via ECF transporter
   ATP [cytosol] + H2O [cytosol] + (R)-Pantothenate [extracellular space] => ADP [cytosol] + H+ [cytosol] + phosphate [cytosol] + (R)-Pantothenate [cytosol]
   Genes: 547468.4.1438.peg or 547468.4.1538.peg

118. L-proline transport via ABC system
   ATP [cytosol] + H2O [cytosol] + L-proline [extracellular space] => ADP [cytosol] + H+ [cytosol] + phosphate [cytosol] + L-proline [cytosol]
   Genes: EFMU0317_RS16550 or EFMU0317_RS16555
   MetaNetX MNXR4453

119. Putrescine-ABC transport, EC 3.6.3.31
   ATP [cytosol] + H2O [cytosol] + Putrescine [extracellular space] => ADP [cytosol] + H+ [cytosol] + phosphate [cytosol] + Putrescine [cytosol]
   Genes: EFMU0317_RS11665 and unknown gene and EFMU0317_RS11675 and unknown gene and (EFMU0317_RS11680 or EFMU0317_RS15555) and unknown gene and EFMU0317_RS11670
   MetaNetX MNXR29076

120. Ubiquinone-8 uptake via ABC transporter
   ATP [cytosol] + H2O [cytosol] + Ubiquinone-8 [extracellular space] => ADP [cytosol] + H+ [cytosol] + phosphate [cytosol] + Ubiquinone-8 [cytosol]

121. riboflavin transport in via proton symport reversible
   H+ [extracellular space] + Riboflavin [extracellular space] <=> H+ [cytosol] + Riboflavin [cytosol]
   Genes: EFMU0317_RS13820
   MetaNetX MNXR4624

122. Riboflavin Transport (ATP Dependent)
   ATP [cytosol] + H2O [cytosol] + Riboflavin [extracellular space] => ADP [cytosol] + H+ [cytosol] + phosphate [cytosol] + Riboflavin [cytosol]
   Genes: 547468.4.1965.peg
   MetaNetX MNXR104031

123. salicin transport via PEP:Pyr PTS
   Phosphoenolpyruvate [cytosol] + Salicin [extracellular space] => Pyruvate [cytosol] + Salicin 6-phosphate [cytosol]
   Genes: (EFMU0317_RS04025 or EFMU0317_RS09690) and (EFMU0317_RS04025 or EFMU0317_RS09690) and EFMU0317_RS07575 and (EFMU0317_RS04025 or EFMU0317_RS09690) and unknown gene
   MetaNetX MNXR55898

124. D sorbitol transport via PEPPyr PTS
   Phosphoenolpyruvate [cytosol] + D-glucitol [extracellular space] => Pyruvate [cytosol] + D-Sorbitol 6-phosphate [cytosol]
   Genes: (EFMU0317_RS14220 or EFMU0317_RS09880) and EFMU0317_RS10710 and unknown gene and EFMU0317_RS10715 and EFMU0317_RS07575
   MetaNetX MNXR4785

125. L-serine reversible transport via proton symport
   H+ [extracellular space] + L-serine [extracellular space] <=> H+ [cytosol] + L-serine [cytosol]
   Genes: EFMU0317_RS06875 or EFMU0317_RS06490
   MetaNetX MNXR104352

126. Siroheme transport via ABC system
   ATP [cytosol] + H2O [cytosol] + Siroheme [extracellular space] => ADP [cytosol] + H+ [cytosol] + phosphate [cytosol] + Siroheme [cytosol]

127. sulfate transport in via proton symport
   H+ [extracellular space] + sulfate [extracellular space] <=> H+ [cytosol] + sulfate [cytosol]
   Genes: EFMU0317_RS09510
   MetaNetX MNXR4870

128. spermidine transport via ABC system, EC 3.6.3.31
   ATP [cytosol] + H2O [cytosol] + Spermidine [extracellular space] => ADP [cytosol] + H+ [cytosol] + phosphate [cytosol] + Spermidine [cytosol]
   Genes: unknown gene and EFMU0317_RS11665 and unknown gene and EFMU0317_RS11670 and (EFMU0317_RS11680 or EFMU0317_RS15555) and unknown gene and EFMU0317_RS11675
   MetaNetX MNXR29075

129. stachyose transport via ABC system (import)
   ATP [cytosol] + H2O [cytosol] + Stachyose [extracellular space] => ADP [cytosol] + H+ [cytosol] + phosphate [cytosol] + Stachyose [cytosol]

130. succinate transport via proton symport
   H+ [extracellular space] + Succinate [extracellular space] <=> H+ [cytosol] + Succinate [cytosol]
   MetaNetX MNXR4949

131. sucrose transport via PEP:Pyr PTS, EC 2.7.1.69
   Phosphoenolpyruvate [cytosol] + Sucrose [extracellular space] => Pyruvate [cytosol] + Sucrose 6-phosphate [cytosol]
   Genes: (EFMU0317_RS12230 or EFMU0317_RS06695) and EFMU0317_RS07575 and unknown gene and (EFMU0317_RS12230 or EFMU0317_RS06695)
   MetaNetX MNXR4963

132. thiamine transport via ABC system
   ATP [cytosol] + H2O [cytosol] + Thiamin [extracellular space] => ADP [cytosol] + H+ [cytosol] + phosphate [cytosol] + Thiamin [cytosol]
   Genes: 547468.4.2505_25.peg or 547468.4.2506_23.peg or 547468.4.2507_24.peg
   MetaNetX MNXR5051

133. L-threonine reversible transport via proton symport
   H+ [extracellular space] + L-threonine [extracellular space] <=> H+ [cytosol] + L-threonine [cytosol]
   MetaNetX MNXR5067

134. trehalose transport via PEP:Pyr PTS, EC 2.7.1.69
   Phosphoenolpyruvate [cytosol] + Trehalose [extracellular space] => Pyruvate [cytosol] + alpha,alpha-Trehalose 6-phosphate [cytosol]
   Genes: unknown gene and EFMU0317_RS07575 and EFMU0317_RS06825 and EFMU0317_RS06825
   MetaNetX MNXR5126

135. L-tryptophan reversible transport via proton symport
   H+ [extracellular space] + L-tryptophan [extracellular space] <=> H+ [cytosol] + L-tryptophan [cytosol]
   MetaNetX MNXR5145

136. Tyramine transport in via proton symport reversible
   H+ [extracellular space] + Tyramine [extracellular space] <=> H+ [cytosol] + Tyramine [cytosol]

137. L-tyrosine reversible transport via proton symport
   H+ [extracellular space] + L-tyrosine [extracellular space] <=> H+ [cytosol] + L-tyrosine [cytosol]
   Genes: 547468.4.1766.peg or 547468.4.500.peg
   MetaNetX MNXR5180

138. uracil transport in via proton symport
   H+ [extracellular space] + uracil [extracellular space] => H+ [cytosol] + uracil [cytosol]
   Genes: EFMU0317_RS09180

139. L-valine reversible transport via proton symport
   H+ [extracellular space] + L-valine [extracellular space] <=> H+ [cytosol] + L-valine [cytosol]
   Genes: EFMU0317_RS06865 or EFMU0317_RS13880
   MetaNetX MNXR5323

140. L-Valine Transport in via Sodium Symport
   Sodium [extracellular space] + L-valine [extracellular space] => Sodium [cytosol] + L-valine [cytosol]
   Genes: 547468.4.579_27.peg
   MetaNetX MNXR105189

141. xanthine transport in via proton symport
   H+ [extracellular space] + Xanthine [extracellular space] => H+ [cytosol] + Xanthine [cytosol]
   Genes: 547468.4.662.peg

142. Major Facilitator(MFS) TCDB:2.A.1.14.6
   Chloride [extracellular space] <=> Chloride [cytosol]
   Genes: EFMU0317_RS14080
   MetaNetX MNXR1218

143. 7-Aminoclonazepam transport, reversible, hypothetical reaction
   7-Aminoclonazepam [extracellular space] <=> 7-Aminoclonazepam [cytosol]

144. 7-Amino Nitrozepam transport, reversible, hypothetical reaction
   7-Amino Nitrozepam [extracellular space] <=> 7-Amino Nitrozepam [cytosol]

145. Chloramphenicol transport, reversible, hypothetical reaction
   Chloramphenicol [extracellular space] <=> Chloramphenicol [cytosol]

146. Clonazepam transport, reversible, hypothetical reaction
   Clonazepam [extracellular space] <=> Clonazepam [cytosol]

147. Transport of 1,4-Dihydroxy-2-naphthoate, hypothetical reaction
   1,4-Dihydroxy-2-naphthoate [extracellular space] <=> 1,4-Dihydroxy-2-naphthoate [cytosol]

148. Nitrosochloramphenicol transport, reversible, hypothetical reaction
   Nitrosochloramphenicol [extracellular space] <=> Nitrosochloramphenicol [cytosol]

149. Nitrazepam transport, reversible, hypothetical reaction
   Nitrazepam, Benzalin, Neozepam [extracellular space] <=> Nitrazepam, Benzalin, Neozepam [cytosol]

150. Copper transport via ABC system, EC 3.6.3.4
   ATP [cytosol] + Cu2+ [extracellular space] + H2O [cytosol] => ADP [cytosol] + Cu2+ [cytosol] + H+ [cytosol] + phosphate [cytosol]
   Genes: EFMU0317_RS09775 or EFMU0317_RS16180 or EFMU0317_RS09805 or EFMU0317_RS09800 or copB or EFMU0317_RS07715
   MetaNetX MNXR19990

151. Copper export via ATPase, EC 3.6.3, 3.6.3.4
   ATP [cytosol] + Cu2+ [cytosol] + H2O [cytosol] => ADP [cytosol] + Cu2+ [extracellular space] + H+ [cytosol] + phosphate [cytosol]
   Genes: EFMU0317_RS09805 or EFMU0317_RS16180 or EFMU0317_RS09775 or copB or EFMU0317_RS07715 or EFMU0317_RS09800
   MetaNetX MNXR19990

152. Folate Transport by ABCa11
   ATP [cytosol] + Folate [cytosol] + H2O [cytosol] => ADP [cytosol] + Folate [extracellular space] + H+ [cytosol] + phosphate [cytosol]
   Genes: 547468.4.1471_25.peg or 547468.4.483_27.peg or 547468.4.484_27.peg or 547468.4.485_26.peg or 547468.4.689_25.peg

153. Folate Transport via Proton Symport
   Folate [extracellular space] + H+ [extracellular space] <=> Folate [cytosol] + H+ [cytosol]
   MetaNetX MNXR99612

154. magnesium transport via ABC system, EC 3.6.3.2
   ATP [cytosol] + H2O [cytosol] + magnesium [extracellular space] => ADP [cytosol] + H+ [cytosol] + magnesium [cytosol] + phosphate [cytosol]
   MetaNetX MNXR3513

155. magnesium transport in/out via permease (no H+)
   magnesium [cytosol] <=> magnesium [extracellular space]
   Genes: (E6A31_RS03450 or WP_002294163.1 or mgtE or WP_002296674.1) or (EFMU0317_RS08570 or EFMU0317_RS11800)
   MetaNetX MNXR3516

156. D-ribose transport out via ABC system
   ATP [cytosol] + H2O [cytosol] + D-ribose [cytosol] => ADP [cytosol] + H+ [cytosol] + phosphate [cytosol] + D-ribose [extracellular space]
   Genes: EFMU0317_RS07505 and unknown genes
   MetaNetX MNXR69860

157. D-ribose transport via ABC system, EC 3.6.3.17
   ATP [cytosol] + H2O [cytosol] + D-ribose [extracellular space] => ADP [cytosol] + H+ [cytosol] + phosphate [cytosol] + D-ribose [cytosol]
   Genes: unknown gene and EFMU0317_RS07505 and unknown genes
   MetaNetX MNXR69860